Path2Models BMID000000141217: Xylene degradation
Organism: Comamonas testosteroni (strain CNB-2)
12 reactions and 12 genes.
The model assigns no subsystems; reactions are grouped by the KEGG pathway of their KEGG reaction, so a group may be only a fragment of its pathway. Arrows are two-way because the pipeline did not curate directions.

- H2O + 2-Hydroxy-2,4-pentadienoate ⇌ 4-hydroxy-2-oxopentanoate in the intracellular. R02601 (EC 4.2.1.-, 4.2.1.80), encoded by CtCNB1_3149.
- pyruvate + acetaldehyde ⇌ 4-hydroxy-2-oxopentanoate in the intracellular. 4-hydroxy-2-oxopentanoate pyruvate-lyase (acetaldehyde-forming) (EC 4.1.3.39), encoded by CtCNB1_1351 or CtCNB1_3147.
- H(+) + 2-Hydroxy-6-keto-2,4-heptadienoate ⇌ 3-methylcatechol + dioxygen in the intracellular. 3-Methylcatechol:oxygen 2,3-oxidoreductase(decyclizing) (EC 1.13.11.-, 1.13.11.2), encoded by CtCNB1_3155.
- H(+) + NADH(2-) + dioxygen + p-cumate ⇌ cis-5,6-dihydroxy-4-isopropylcyclohexa-1,3-dienecarboxylate + NAD(+) in the intracellular. R05247 (EC 1.13.11.-, 1.14.12.-), encoded by CtCNB1_2889.
- H(+) + NADH(2-) + acetyl-CoA(4-) ⇌ CoA + acetaldehyde + NAD(+) in the intracellular. acetaldehyde:NAD+ oxidoreductase (CoA-acetylating) (EC 1.2.1.10), encoded by CtCNB1_3148.
- H2O + 2-Hydroxy-5-methyl-cis,cis-muconic semialdehyde + NAD(+) ⇌ H(+) + H(+) + NADH(2-) + 2-Hydroxy-5-methyl-cis,cis-muconate in the intracellular. 2-hydroxy-5-methyl-cis,cis-muconic semialdehyde:NAD+ 6-oxidoreductase (EC 1.2.1.32), encoded by CtCNB1_3151.
- 2-Hydroxy-5-methyl-cis,cis-muconate ⇌ 5-methyl-2-oxo-3-hexene-1,6-dioate in the intracellular. 2-Hydroxy-5-methyl-cis,cis-muconate 2-Oxo-5-methyl-cis-muconate isomerase (EC 5.3.2.-), encoded by CtCNB1_3144 or CtCNB1_4553 or CtCNB1_4554.
- H(+) + 5-methyl-2-oxo-3-hexene-1,6-dioate ⇌ CO(2) + 2-Hydroxy-cis-hex-2,4-dienoate in the intracellular. 2-Oxo-5-methyl-cis-muconate carboxy-lyase (EC 4.1.1.77), encoded by CtCNB1_3146.
- H2O + 2-Hydroxy-5-methyl-cis,cis-muconic semialdehyde ⇌ H(+) + 2-Hydroxy-cis-hex-2,4-dienoate + formate in the intracellular. 2-Hydroxy-5-methyl-cis,cis-muconic semialdehyde formylhydrolase (EC 3.7.1.9), encoded by CtCNB1_3150.
- 2-Hydroxy-cis-hex-2,4-dienoate + H2O ⇌ 4-hydroxy-2-oxohexanoate in the intracellular. R05297 (EC 4.2.1.132, 4.2.1.80), encoded by CtCNB1_3149.
- pyruvate + propanal ⇌ 4-hydroxy-2-oxohexanoate in the intracellular. R05298 (EC 4.1.3.-, 4.1.3.39), encoded by CtCNB1_1351 or CtCNB1_3147.
- H(+) + 2-Hydroxy-5-methyl-cis,cis-muconic semialdehyde ⇌ dioxygen + 4-methylcatechol in the intracellular. 4-Methylcatechol:oxygen 2,3-oxidoreductase(decyclizing) (EC 1.13.11.2), encoded by CtCNB1_3155.